Vitamin B6 metabolism in Grimontia hollisae
Subsystem of 673.18 (emmamglass/ProbioticsAndWomensHealth), a genome-scale metabolic model of Grimontia hollisae. It holds 11 reactions and 9 genes.
The model file names no subsystems; reactions are grouped by the subsystem or pathway that their identifiers have in BiGG, VMH, KEGG or MetaCyc, so a group may be only a fragment of its pathway.
The model names genes by KEGG entries, such as gho:AL542_07005. These are probably homologs, not this organism's own genes.

reaction | equation | compartment | EC | gene rule | PMID
rxn01331_c: D-erythrose 4-phosphate:NAD+ oxidoreductase | H2O + NAD + D-Erythrose4-phosphate <=> 4-Phosphoerythronate + NADH + 2 H+ | cytosol | 1.2.1.72 | gho:AL542_07005 | -
rxn02939_c: 4-phospho-D-erythronate:NAD+ 2-oxidoreductase | NAD + 4-Phosphoerythronate <=> 2-Oxo-3-hydroxy-4-phosphobutanoate + NADH + H+ | cytosol | 1.1.1.290 | gho:AL542_05140 | -
rxn03445_c: O-Phospho-4-hydroxy-L-threonine:2-oxoglutarate aminotransferase | 4-(Phosphonooxy)-threonine + 2-Oxoglutarate <=> L-Glutamate + 2-Oxo-3-hydroxy-4-phosphobutanoate | cytosol | 2.6.1.52 | gho:AL542_14735 | -
rxn03446_c: O-Phospho-4-hydroxy-L-threonine phospho-lyase (adding water) | 4-(Phosphonooxy)-threonine + H2O => 4-Hydroxy-L-threonine + Phosphate | cytosol | 4.2.3.1 | gho:AL542_12330 | -
rxn03951_c: NAD-dependent threonine 4-phosphate dehydrogenase | NAD + 4-(Phosphonooxy)-threonine <=> 2-Amino-3-oxo-4-phosphonooxybutyrate + NADH + H+ | cytosol | 1.1.1.262 | gho:AL542_11660 or rhj:HZY79_12550 | -
rxn05116_c: rxn05116 | H+ + 2-Amino-3-oxo-4-phosphonooxybutyrate => CO2 + 3-Amino-2-oxopropyl phosphate | cytosol | - | gho:AL542_11660 or rhj:HZY79_12550 | -
rxn04070_c: pyridoxine 5'-phosphate synthase | 3-Amino-2-oxopropyl phosphate + 1-deoxy-D-xylulose5-phosphate => Pyridoxine phosphate + 2 H2O + Phosphate + H+ | cytosol | 2.6.99.2 | gho:AL542_06895 or ctt:CtCNB1_0984 | -
rxn38693_c: 1.4.3.5 (Plastidal) | O2 + Pyridoxine phosphate => Pyridoxal phosphate + H2O2 | cytosol | 1.4.3.5 | gho:AL542_00200 | -
rxn31960_c: 1.4.3.5 (Plastidal) | Pyridoxamine phosphate + H2O + O2 => NH3 + Pyridoxal phosphate + H2O2 | cytosol | 1.4.3.5 | gho:AL542_00200 | -
rxn01252_c: Pyridoxine:oxygen oxidoreductase (deaminating) | Pyridoxol + O2 => Pyridoxal + H2O2 | cytosol | 1.1.3.12, 1.4.3.5 | gho:AL542_00200 | -
rxn01251_c: Pyridoxamine:oxygen oxidoreductase (deaminating) | PM + H2O + O2 => NH3 + H2O2 + Pyridoxal | cytosol | 1.4.3.5 | gho:AL542_00200 | -

Genes: gho:AL542_07005, gho:AL542_12330, gho:AL542_06895, ctt:CtCNB1_0984, gho:AL542_05140, gho:AL542_11660, rhj:HZY79_12550, gho:AL542_14735, gho:AL542_00200